workspace (SysBioChalmers/LiverCellMetabolismSimulation): Beta oxidation of poly-unsaturated fatty acids (mitochondrial)
Organism: Homo sapiens
22 reactions and 10 genes.

reaction | equation | compartment | EC | gene rule | PMID
HMR_1174 | 3-oxo-10(R)-hydroxy-octadeca-(6E,8E,12Z)-trienoate + CoA → 8(R)-hydroxy-hexadeca-(4E,6E,10Z)-trienoate + acetyl-CoA | mitochondrion | 2.3.1.16, 1.1.1.211 | HADHA or HADHB or ACAA2 | -
HMR_1175 | 8(R)-hydroxy-hexadeca-(4E,6E,10Z)-trienoate + O2 → 8(R)-hydroxy-hexadeca-(2E,4E,6E,10Z)-tetraenoate + H2O2 | mitochondrion | 1.3.3.6 | ACOX3 or ACOX1 | -
HMR_1176 | 8(R)-hydroxy-hexadeca-(2E,4E,6E,10Z)-tetraenoate + H+ + NADPH → 8(R)-hydroxy-hexadeca-(2E,6E,10Z)-trienoate + NADP+ | mitochondrion | 1.3.1.34 | DECR1 or DECR2 | -
HMR_1177 | 8(R)-hydroxy-hexadeca-(2E,6E,10Z)-trienoate + H2O → 3(S),8(R)-dihydroxy-(6E,10Z)-hexadecadienoate | mitochondrion | 4.2.1.17 | HADHA or ECHS1 | -
HMR_1178 | 3(S),8(R)-dihydroxy-(6E,10Z)-hexadecadienoate + NAD+ → 3-oxo-8(R)-hydroxy-hexadeca-(6E,10Z)-dienoate + H+ + NADH | mitochondrion | 1.1.1.35, 1.1.1.211 | HSD17B10 or HADHA or HADH | -
HMR_1179 | 3-oxo-8(R)-hydroxy-hexadeca-(6E,10Z)-dienoate + CoA → 6(R)-hydroxy-tetradeca-(4E,8Z)-dienoate + acetyl-CoA | mitochondrion | 2.3.1.16, 1.1.1.211 | HADHA or HADHB or ACAA2 | -
HMR_1180 | 6(R)-hydroxy-tetradeca-(4E,8Z)-dienoate + O2 → 6(R)-hydroxy-tetradeca-(2E,4E,8Z)-trienoate + H2O2 | mitochondrion | 1.3.3.6 | ACOX3 or ACOX1 | -
HMR_1181 | 6(R)-hydroxy-tetradeca-(2E,4E,8Z)-trienoate + H+ + NADPH ⇌ 6(R)-hydroxy-tetradeca-(2E,8Z)-dienoate + NADP+ | mitochondrion | 1.3.1.34 | DECR1 or DECR2 | -
HMR_1182 | 6(R)-hydroxy-tetradeca-(2E,8Z)-dienoate + H2O → 3(S),6(R)-dihydroxy-tetradec-(8Z)-enoate | mitochondrion | 4.2.1.17 | HADHA or ECHS1 | -
HMR_1183 | 3(S),6(R)-dihydroxy-tetradec-(8Z)-enoate + NAD+ → 3-oxo-6(R)-hydroxy-tetradec-8-cis-enoate + H+ + NADH | mitochondrion | 1.1.1.35, 1.1.1.211 | HSD17B10 or HADHA or HADH | -
HMR_1184 | 3-oxo-6(R)-hydroxy-tetradec-8-cis-enoate + CoA → 4(R)-hydroxy-dodec-(6Z)-enoate + acetyl-CoA | mitochondrion | 2.3.1.16, 1.1.1.211 | HADHA or HADHB or ACAA2 | -
HMR_1221 | 3-oxo-8(S)-hydroxy-hexadeca-(6E,10Z)-dienoate + CoA ⇌ 6(S)-hydroxy-tetradeca-(4E,8Z)-dienoate + acetyl-CoA | mitochondrion | 2.3.1.16, 1.1.1.211 | HADHA or HADHB or ACAA2 | -
HMR_1223 | 6(S)-hydroxy-tetradeca-(4E,8Z)-dienoate + O2 → 6(S)-hydroxy-tetradeca-(2E,4E,8Z)-trienoate + H2O2 | mitochondrion | 1.3.3.6 | ACOX3 or ACOX1 | -
HMR_1222 | 6(S)-hydroxy-tetradeca-(2E,4E,8Z)-trienoate + H+ + NADPH ⇌ 6(S)-hydroxy-tetradeca-(2E,8Z)-dienoate + NADP+ | mitochondrion | 1.3.1.34 | DECR1 or DECR2 | -
HMR_1224 | 6(S)-hydroxy-tetradeca-(2E,8Z)-dienoate + H2O → 3(S),6(S)-dihydroxy-tetradec-(8Z)-enoate | mitochondrion | 4.2.1.17 | HADHA or ECHS1 | -
HMR_1225 | 3(S),6(S)-dihydroxy-tetradec-(8Z)-enoate + NAD+ → 3-oxo-6(S)-hydroxy-tetradec-(8Z)-enoate + H+ + NADH | mitochondrion | 1.1.1.35, 1.1.1.211 | HSD17B10 or HADHA or HADH | -
HMR_1226 | 3-oxo-6(S)-hydroxy-tetradec-(8Z)-enoate + CoA → 4(S)-hydroxy-dodec-(6Z)-enoate + acetyl-CoA | mitochondrion | 2.3.1.16, 1.1.1.211 | HADHA or HADHB or ACAA2 | -
HMR_1216 | 3-oxo-10(S)-hydroxy-octadeca-(6E,8E,12Z)-trienoate + CoA → 8(S)-hydroxy-hexadeca-(4E,6E,10Z)-trienoate + acetyl-CoA | mitochondrion | 2.3.1.16, 1.1.1.211 | HADHA or HADHB or ACAA2 | -
HMR_1217 | 8(S)-hydroxy-hexadeca-(4E,6E,10Z)-trienoate + O2 → 8(S)-hydroxy-hexadeca-(2E,4E,6E,10Z)-tetraenoate + H2O2 | mitochondrion | 1.3.3.6 | ACOX3 or ACOX1 | -
HMR_1218 | 8(S)-hydroxy-hexadeca-(2E,4E,6E,10Z)-tetraenoate + H+ + NADPH → 8(S)-hydroxy-hexadeca-(2E,6E,10Z)-trienoate + NADP+ | mitochondrion | 1.3.1.34 | DECR1 or DECR2 | -
HMR_1219 | 3(S),8(S)-dihydroxy-(6E,10Z)-hexadecadienoate ⇌ 8(S)-hydroxy-hexadeca-(2E,6E,10Z)-trienoate + H2O | mitochondrion | 4.2.1.17 | HADHA or ECHS1 | -
HMR_1220 | 3(S),8(S)-dihydroxy-(6E,10Z)-hexadecadienoate + NAD+ ⇌ 3-oxo-8(S)-hydroxy-hexadeca-(6E,10Z)-dienoate + H+ + NADH | mitochondrion | 1.1.1.35, 1.1.1.211 | HSD17B10 or HADHA or HADH | -